One subsystem of Psychrobacter_sp_S40_bc35_testmultiplegenomes (TheMEMOLab/SalmonMicrobialGenomeAtlas_SMGA), a genome-scale metabolic model of an organism or community that the file does not name: 15 reactions and 16 genes.

- 4-Guanidinobutanoate + Water <-> 4-Aminobutanoate + Urea in the cytosol. 4-Guanidinobutanoate amidinohydrolase, encoded by Psychrobacter_sp._S40_bc35__testmultiplegenomes.RAST.CDS.2265 or Psychrobacter_sp._S40_bc35__testmultiplegenomes.RAST.CDS.2266.
- 5-Deoxyadenosine + Water -> 5-deoxyribose + Adenine in the cytosol. 5-deoxyadenosine nuclosidase, no gene assigned.
- N(2)-acetyl-L-ornithine + 2-Oxoglutarate <-> 2-acetamido-5-oxopentanoate + L-glutamate in the cytosol. acetylornithine transaminase (EC 2.6.1.11), encoded by Psychrobacter_sp._S40_bc35__testmultiplegenomes.RAST.CDS.2504.
- ATP + L-glutamate -> ADP + L-Glutamate 5-phosphate in the cytosol. glutamate 5-kinase (EC 2.7.2.11), encoded by Psychrobacter_sp._S40_bc35__testmultiplegenomes.RAST.CDS.20.
- L-Glutamate 5-phosphate + proton + Nicotinamide adenine dinucleotide phosphate - reduced <-> L-Glutamate 5-semialdehyde + Nicotinamide adenine dinucleotide phosphate + hydrogenphosphate in the cytosol. Glutamate-5-semialdehyde dehydrogenase, reversible, encoded by Psychrobacter_sp._S40_bc35__testmultiplegenomes.RAST.CDS.1446.
- N(2)-acetyl-L-ornithine + L-glutamate <-> N-acetyl-L-glutamate(2-) + Ornithine in the cytosol. ornithine transacetylase (EC 2.3.1.35), encoded by Psychrobacter_sp._S40_bc35__testmultiplegenomes.RAST.CDS.2686.
- N-acetyl-L-glutamate(2-) + ATP -> N-acetyl-L-gamma-glutamyl phosphate(3-) + ADP in the cytosol. acetylglutamate kinase (EC 2.7.2.8), encoded by Psychrobacter_sp._S40_bc35__testmultiplegenomes.RAST.CDS.1799.
- Ornithine -> Ammonium + L-proline in the cytosol. ornithine cyclodeaminase (EC 4.3.1.12), encoded by Psychrobacter_sp._S40_bc35__testmultiplegenomes.RAST.CDS.2745.
- Nicotinamide adenine dinucleotide phosphate + L-proline <-> 1-Pyrroline-5-carboxylate + 2 proton + Nicotinamide adenine dinucleotide phosphate - reduced in the cytosol. L-ProlineNADP+ 5-oxidoreductase, encoded by Psychrobacter_sp._S40_bc35__testmultiplegenomes.RAST.CDS.1249.
- Nicotinamide adenine dinucleotide + L-proline -> 1-Pyrroline-5-carboxylate + 2 proton + Nicotinamide adenine dinucleotide - reduced in the cytosol. L-ProlineNAD+ 5-Oxidoreductase (EC 1.5.1.2, 1.5.99.8), encoded by Psychrobacter_sp._S40_bc35__testmultiplegenomes.RAST.CDS.1249.
- Flavin adenine dinucleotide oxidized + L-proline -> 1-Pyrroline-5-carboxylate + Flavin adenine dinucleotide reduced + proton in the cytosol. Proline Dehydrogenase (EC 1.5.-.-, 1.5.99.8), encoded by Psychrobacter_sp._S40_bc35__testmultiplegenomes.RAST.CDS.2763 or Psychrobacter_sp._S40_bc35__testmultiplegenomes.RAST.CDS.2765 or Psychrobacter_sp._S40_bc35__testmultiplegenomes.RAST.CDS.2764.
- creatinine + Water + proton <-> N-Methylhydantoin + Ammonium in the cytosol. Creatinine iminohydrolase, encoded by Psychrobacter_sp._S40_bc35__testmultiplegenomes.RAST.CDS.422.
- L-Aspartate 4-semialdehyde + Nicotinamide adenine dinucleotide phosphate - reduced + Putrescine <-> Carboxyspermidine + Water + Nicotinamide adenine dinucleotide phosphate in the cytosol. carboxyspermidine:NADP+ oxidoreductase (EC 1.5.1.43), encoded by Psychrobacter_sp._S40_bc35__testmultiplegenomes.RAST.CDS.2368.
- Carboxyspermidine + 2 proton -> Carbon dioxide + Spermidine in the cytosol. carboxyspermidine decarboxylase (EC 4.1.1, 4.1.1.96), encoded by Psychrobacter_sp._S40_bc35__testmultiplegenomes.RAST.CDS.2367.
- 5-Methylthioadenosine + hydrogenphosphate -> 5-Methylthio-5-deoxy-D-ribose 1-phosphate + Adenine in the cytosol. 5-Methylthioadenosine Phosphorylase (EC 2.4.2.28), encoded by Psychrobacter_sp._S40_bc35__testmultiplegenomes.RAST.CDS.2081.

Subsystem: Arginine and proline metabolism